One subsystem of Gut microbiome atlas model msp_0013, a genome-scale metabolic model of Ruminococcus bicirculans (metagenomic species pangenome msp_0013): 16 reactions.
The model file names no subsystems; reactions are grouped by the subsystem or pathway that their identifiers have in BiGG, VMH, KEGG or MetaCyc, so a group may be only a fragment of its pathway.

- 2 NAD + CoA + Mevalonic acid ⇌ 2 NADH + 2 H+ + HMG-CoA in the cytosol. (R)-Mevalonate:NAD+ oxidoreductase (CoA-acetylating) (EC 1.1.1.88), no gene assigned.
- ATP + 5-phosphomevalonate ⇌ ADP + 5-diphosphomevalonate in the cytosol. ATP:(R)-5-phosphomevalonate phosphotransferase (EC 2.7.4.2), no gene assigned.
- ATP + 5-diphosphomevalonate → ADP + Phosphate + CO2 + Isopentenyldiphosphate in the cytosol. ATP:(R)-5-diphosphomevalonate carboxy-lyase (dehydrating) (EC 4.1.1.33), no gene assigned.
- Isopentenyldiphosphate ⇌ DMAPP in the cytosol. Isopentenyl-diphosphate delta3-delta2-isomerase (EC 5.3.3.2), no gene assigned.
- Isopentenyldiphosphate + DMAPP → PPi + Geranyldiphosphate in the cytosol. Dimethylallyl-diphosphate:isopentenyl-diphosphate (EC 2.5.1.1, 2.5.1.10, 2.5.1.29), no gene assigned.
- Isopentenyldiphosphate + Geranyldiphosphate → PPi + Farnesyldiphosphate in the cytosol. Geranyl-diphosphate:isopentenyl-diphosphate geranyltrans-transferase (EC 2.5.1.1, 2.5.1.10, 2.5.1.29), no gene assigned.
- Isopentenyldiphosphate + Farnesyldiphosphate → PPi + Geranylgeranyl diphosphate in the cytosol. trans,trans-Farnesyl-diphosphate:isopentenyl-diphosphate (EC 2.5.1.29), no gene assigned.
- 7 Isopentenyldiphosphate + Farnesyldiphosphate → 7 PPi + all trans Decaprenyl diphosphate in the cytosol. decaprenyl synthase (EC 2.5.1.91), no gene assigned.
- 7 Isopentenyldiphosphate + trans,trans,cis-Geranylgeranyl diphosphate → 7 PPi + Bactoprenyl diphosphate in the cytosol. di-trans,poly-cis-Decaprenyl-diphosphate:isopentenyl-diphosphate (EC 2.5.1.31), no gene assigned.
- CTP + 2-C-methyl-D-erythritol4-phosphate ⇌ PPi + 4--cytidine5-diphospho-2-C-methyl-D-erythritol in the cytosol. CTP: 2-C-Methyl-D-erythritol 4-phosphate cytidylyltransferase (EC 2.7.7.60), no gene assigned.
- ATP + 4--cytidine5-diphospho-2-C-methyl-D-erythritol ⇌ ADP + 2-phospho-4--cytidine5-diphospho-2-C-methyl-D-erythritol in the cytosol. ATP: 4-(Cytidine 5'-diphospho)-2-C-methyl-D-erythritol (EC 2.7.1.148), no gene assigned.
- CMP + 2-C-methyl-D-erythritol2-4-cyclodiphosphate → 2-phospho-4--cytidine5-diphospho-2-C-methyl-D-erythritol in the cytosol. 2-Phospho-4-(cytidine 5'-diphospho)-2-C-methyl-D-erythritol (EC 4.6.1.12), no gene assigned.
- NADP + 2-C-methyl-D-erythritol4-phosphate ⇌ NADPH + H+ + 1-deoxy-D-xylulose5-phosphate in the cytosol. 1-Deoxy-D-xylulose-5-phosphate isomeroreductase (EC 1.1.1.267), no gene assigned.
- 2-C-methyl-D-erythritol2-4-cyclodiphosphate + 2 Reducedferredoxin ⇌ H2O + 1-Hydroxy-2-methyl-2-butenyl 4-diphosphate + 2 Oxidizedferredoxin in the cytosol. (E)-4-hydroxy-3-methylbut-2-en-1-yl-diphosphate:oxidized ferredoxinoxidoreductase (hydrating) (EC 1.17.7.1), no gene assigned.
- NADPH + H+ + 1-Hydroxy-2-methyl-2-butenyl 4-diphosphate → H2O + NADP + Isopentenyldiphosphate in the cytosol. isopentenyl-diphosphate:NAD(P)+ oxidoreductase (EC 1.17.1.2), no gene assigned.
- NADH + H+ + 1-Hydroxy-2-methyl-2-butenyl 4-diphosphate → H2O + NAD + DMAPP in the cytosol. 1-hydroxy-2-methyl-2-(E)-butenyl 4-diphosphate reductase (dmpp) (EC 1.17.1.2), no gene assigned.

Subsystem: Terpenoid backbone biosynthesis